propanoyl-CoA degradation II in an organism or community that the file does not name
Subsystem of GCA_010669225.1 (dienerlab/2026_strain_course), a genome-scale metabolic model of an organism or community that the file does not name. It holds 3 reactions.

1. 3-Oxopropanoate:NAD+ oxidoreductase (decarboxylating, CoA-acetylating) (rxn00501_c0), EC 1.2.1.18
   NAD + CoA + 3-Oxopropanoate => CO2 + NADH + Acetyl-CoA  (cytosol)
   KEGG R00705; MetaNetX MNXR101665

2. 3-Oxopropanoate:NADP+ oxidoreductase (decarboxylating, CoA-acetylating) (rxn00502_c0), EC 1.2.1.18
   CoA + NADP + 3-Oxopropanoate => CO2 + Acetyl-CoA + NADPH  (cytosol)
   KEGG R00706; MetaNetX MNXR106650

3. 3-oxopropanoate:NADP+ oxidoreductase (CoA-malonylating) (rxn00532_c0), EC 1.2.1.18
   CoA + NADP + 3-Oxopropanoate <=> H+ + Malonyl-CoA + NADPH  (cytosol)
   KEGG R00740; MetaNetX MNXR106663